Synthesis and degradation of ketone bodies in Yarrowia lipolytica
Subsystem of v4.1.2 (Halion1/dFBA-Y.lipo), a genome-scale metabolic model of Yarrowia lipolytica. It holds 6 reactions and 5 genes.

1. acetyl-CoA C-acetyltransferase (y000103), EC 2.3.1.9
   2 acetyl-CoA → acetoacetyl-CoA + CoA  (cytoplasm)
   Genes: YALI0B08536g or YALI0E11099g

2. hydroxymethylglutaryl CoA synthase (y000559), EC 2.3.3.10
   acetoacetyl-CoA + acetyl-CoA + H2O → 3-hydroxy-3-methylglutaryl-CoA + CoA + H+  (cytoplasm)
   Genes: YALI0F30481g
   KEGG R01978
   Note: Reaction included due to orthology and bidirectional BLAST with S. cerevisiae gene, added by getModelFromHomology

3. acetyl-CoA C-acetyltransferase (y000104), EC 2.3.1.9
   2 acetyl-CoA → acetoacetyl-CoA + CoA  (mitochondrion)
   Genes: YALI0B08536g or YALI0E11099g

4. hydroxymethylglutaryl CoA synthase (y000560), EC 2.3.3.10
   acetoacetyl-CoA + acetyl-CoA + H2O → 3-hydroxy-3-methylglutaryl-CoA + CoA + H+  (mitochondrion)
   Genes: YALI0F30481g
   KEGG R01978
   Note: Reaction included due to orthology and bidirectional BLAST with S. cerevisiae gene, added by getModelFromHomology

5. hydroxymethylglutaryl-CoA lyase (y300050), EC 4.1.3.4
   3-hydroxy-3-methylglutaryl-CoA → acetyl-CoA + acetoacetate  (mitochondrion)
   Genes: YALI0B22550g
   Note: Manual curation from iYali4

6. succinyl-CoA:acetoacetate CoA-transferase (y300059), EC 2.8.3.5
   succinyl-CoA + acetoacetate ⇌ acetoacetyl-CoA + succinate  (mitochondrion)
   Genes: YALI0F26587g
   Note: Reaction included from KEGG